One subsystem of blankName (saracardoso/Metabolic_Models), a genome-scale metabolic model of Homo sapiens: 62 reactions and 22 genes.

reaction | equation | compartment | EC | gene rule | PMID
MAR00709 | H2O + palmitoyl-CoA => CoA + H+ + palmitate | peroxisome | 3.1.2.2, 3.1.2.22 | ACOT7 or ACOT2 or PPT1 or BAAT or ACOT4 or ACOT1 or ACOT6 or PPT2 or EGFL8 | 10092594, 6151837 Closed in the default model.
MAR02172 | dodecanoyl-[ACP] + H2O => [ACP] + H+ + lauric acid | cytosol | 3.1.2.14, 3.1.2.21 | OLAH or FASN | - Closed in the default model.
MAR02150 | [ACP] + acetyl-CoA => acetyl-[ACP] + CoA | cytosol | 2.3.1.85 | FASN | 11750882, 4452359, 6137188, 7567999, 7834997, 8962082
MAR02151 | [ACP] + malonyl-CoA => CoA + malonyl-[ACP] | cytosol | 2.3.1.85, 2.3.1.39 | MCAT or FASN | 11750882, 12882974, 4452359, 6137188, 7567999, 7834997, 8962082
3-Oxoacyl-Acp Synthase, Mitochondrial Polyunsaturated Fatty Acid Biosynthesis | H+ + hexadecanoyl-[ACP] + malonyl-[ACP] => [ACP] + CO2 + 3-Oxostearoyl-ACP | cytosol | 2.3.1.85 | OXSM | 11750882, 4452359, 6137188, 7567999, 7834997, 8962082
Fatty Acid Synthase Polyunsaturated Fatty Acid Biosynthesis | H+ + NADPH + 3-Oxostearoyl-ACP => NADP+ + 3-Hydroxystearoyl-ACP | cytosol | 2.3.1.85 | FASN | 11750882, 4452359, 6137188, 7567999, 7834997, 8962082
Fatty Acid Synthase Polyunsaturated Fatty Acid Biosynthesis | 3-Hydroxystearoyl-ACP => H2O + (2E)-Octadecenoyl-ACP | cytosol | 2.3.1.85 | FASN | 7567999
Fatty Acid Synthase Polyunsaturated Fatty Acid Biosynthesis | H+ + NADPH + (2E)-Octadecenoyl-ACP => NADP+ + Stearoyl-ACP | cytosol | 2.3.1.85 | FASN | 7567999
Oleoyl-Acp Hydrolase | H2O + Stearoyl-ACP => [ACP] + H+ + stearate | cytosol | 2.3.1.85 | OLAH | 7567999
MAR02177 | H2O + tetradecanoyl-[ACP] => [ACP] + H+ + myristic acid | cytosol | 3.1.2.14, 2.3.1.85 | OLAH or FASN | - Closed in the default model.
MAR02182 | H2O + hexadecanoyl-[ACP] => [ACP] + H+ + palmitate | cytosol | 3.1.2.14, 2.3.1.85 | OLAH or FASN | 7567999 Closed in the default model.
Fas180 | 3 H+ + malonyl-CoA + 2 NADPH + palmitate => CO2 + CoA + H2O + 2 NADP+ + stearate | cytosol | 2.7.1.91 | - | 22041191 Closed in the default model.
MAR02248 | H2O + tridecanoyl-[ACP] => [ACP] + H+ + tridecylic acid | cytosol | 3.1.2.14, 2.3.1.85 | OLAH or FASN | - Closed in the default model.
MAR02253 | H2O + pentadecanoyl-[ACP] => [ACP] + H+ + pentadecylic acid | cytosol | 3.1.2.14, 2.3.1.85 | OLAH or FASN | - Closed in the default model.
MAR02258 | H2O + heptadecanoyl-[ACP] => [ACP] + H+ + margaric acid | cytosol | 3.1.2.14, 2.3.1.85 | OLAH or FASN | - Closed in the default model.
Fatty Acyl Coenzyme A Desaturase (N-C18:2CoA -> N-C18:3CoA) | H+ + linolenoyl-CoA + NADH + O2 => (6Z,9Z,12Z,15Z)-octadecatetraenoyl-CoA + 2 H2O + NAD+ | cytosol | 1.14.19.1 | FADS2 | - Closed in the default model.
Fatty-Acyl Coenzyme A Elongation (N-C20:4CoA) | (6Z,9Z,12Z,15Z)-octadecatetraenoyl-CoA + 5 H+ + malonyl-CoA + 4 NADPH + O2 => (8Z,11Z,14Z,17Z)-eicosatetraenoyl-CoA + CO2 + CoA + 3 H2O + 4 NADP+ | cytosol | 2.3.1.86 | ELOVL5 or ELOVL4 or ELOVL6 or ELOVL2 | 11138005, 15189125
Fatty Acyl Coenzyme A Desaturase (N-C20:4CoA -> N-C20:5CoA) | (8Z,11Z,14Z,17Z)-eicosatetraenoyl-CoA + H+ + NADH + O2 => (5Z,8Z,11Z,14Z,17Z)-eicosapentaenoyl-CoA + 2 H2O + NAD+ | cytosol | 1.14.19.1 | FADS1 | -
Fatty-Acyl Coenzyme A Elongation (N-C20:5CoA) | (5Z,8Z,11Z,14Z,17Z)-eicosapentaenoyl-CoA + 5 H+ + malonyl-CoA + 4 NADPH + O2 => (7Z,10Z,13Z,16Z,19Z)-docosapentaenoyl-CoA + CO2 + CoA + 3 H2O + 4 NADP+ | cytosol | 2.3.1.86 | ELOVL5 or ELOVL4 or ELOVL6 or ELOVL2 | 11138005, 15189125
Fatty Acyl Coenzyme A Desaturase (N-C18:2CoA -> N-C18:3CoA) | H+ + linoleoyl-CoA + NADH + O2 => gamma-linolenoyl-CoA + 2 H2O + NAD+ | cytosol | 1.14.99.25 | FADS2 or FADS1 | - Closed in the default model.
Fatty-Acyl Coenzyme A Elongation (N-C18:3CoA) | gamma-linolenoyl-CoA + 5 H+ + malonyl-CoA + 4 NADPH + O2 => CO2 + CoA + dihomo-gamma-linolenoyl-CoA + 3 H2O + 4 NADP+ | cytosol | 2.3.1.86 | ELOVL5 or ELOVL4 or ELOVL6 or ELOVL2 | 11138005, 15189125
Fatty Acyl Coenzyme A Desaturase (N-C20:3CoA -> N-C20:4CoA) | dihomo-gamma-linolenoyl-CoA + H+ + NADH + O2 => arachidonyl-CoA + 2 H2O + NAD+ | cytosol | 1.14.19.1 | FADS1 | -
Fatty-Acyl Coenzyme A Elongation (N-C20:4CoA) | arachidonyl-CoA + 5 H+ + malonyl-CoA + 4 NADPH + O2 => (7Z,10Z,13Z,16Z)-docosatetraenoyl-CoA + CO2 + CoA + 3 H2O + 4 NADP+ | cytosol | 2.3.1.86 | ELOVL5 or ELOVL4 or ELOVL6 or ELOVL2 | 11138005, 15189125
Fatty Acyl Coenzyme A Desaturase (N-C22:4CoA -> N-C22:5CoA) | H+ + NADH + O2 + (7Z,10Z,13Z,16Z)-docosatetraenoyl-CoA => (4Z,7Z,10Z,13Z,16Z)-docosapentaenoyl-CoA + 2 H2O + NAD+ | peroxisome | 1.14.19.1 | - | -
Fatty Acyl Coenzyme A Desaturase (N-C22:5CoA -> N-C22:6CoA) | H+ + NADH + O2 + (7Z,10Z,13Z,16Z,19Z)-docosapentaenoyl-CoA => (4Z,7Z,10Z,13Z,16Z,19Z)-docosahexaenoyl-CoA + 2 H2O + NAD+ | peroxisome | 1.14.19.1 | - | -
Fatty Acyl Coenzyme A Synthase (N-C8:0CoA), Lumped Reaction | acetyl-CoA + 9 H+ + 3 malonyl-CoA + 6 NADPH => 3 CO2 + 3 CoA + 3 H2O + 6 NADP+ + octanoyl-CoA | cytosol | 2.3.1.86 | FASN | 11756679, 15507492, 2669958 Closed in the default model.
Fatty Acyl Coenzyme A Synthase (N-C10:0CoA) | 3 H+ + malonyl-CoA + 2 NADPH + octanoyl-CoA => CO2 + CoA + decanoyl-CoA + H2O + 2 NADP+ | cytosol | 2.3.1.86 | - | 11756679, 15507492, 2669958 Closed in the default model.
Fatty-Acyl Coenzyme A Synthase (N-C12:0CoA) | decanoyl-CoA + 3 H+ + malonyl-CoA + 2 NADPH => CO2 + CoA + H2O + lauroyl-CoA + 2 NADP+ | cytosol | 2.3.1.86 | - | 11756679, 15507492 Closed in the default model.
Fatty-Acyl Coenzyme A Synthase (N-C14:0CoA) | 3 H+ + lauroyl-CoA + malonyl-CoA + 2 NADPH => CO2 + CoA + H2O + myristoyl-CoA + 2 NADP+ | cytosol | 2.3.1.86 | - | 11756679, 15507492, 2669958 Closed in the default model.
Fatty-Acyl Coenzyme A Synthase (N-C16:0CoA) | 3 H+ + malonyl-CoA + myristoyl-CoA + 2 NADPH => CO2 + CoA + H2O + 2 NADP+ + palmitoyl-CoA | cytosol | 2.3.1.86 | - | 11756679, 15507492, 2669958 Closed in the default model.
Palmitoyl Coenzyme A Desaturase (N-C16:0CoA -> N-C16:1CoA) | H+ + NADH + O2 + palmitoyl-CoA => 2 H2O + NAD+ + palmitoleoyl-CoA | cytosol | 1.14.19.1 | SCD | 14967823
RE3241C | H+ + malonyl-CoA + palmitoleoyl-CoA => CO2 + CoA + 3-Oxo-Cis-9-Octadecenoyl Coenzyme A | cytosol | 2.3.1.16 | ELOVL5 or ELOVL4 or ELOVL6 or ELOVL2 | 10970790
RE3242C | H+ + NADPH + 3-Oxo-Cis-9-Octadecenoyl Coenzyme A <=> NADP+ + 3(S)-Hydroxy-Cis-9-Octadecenoyl Coenzyme A | cytosol | 2.3.1.16 | - | 10970790
RE3243C | 3(S)-Hydroxy-Cis-9-Octadecenoyl Coenzyme A <=> H2O + Trans,Cis-2,9-Octadecadienoyl Coenzyme A | cytosol | 4.2.1.17 | - | 10970790, 11567032, 2114179
RE3244C | H+ + NADPH + Trans,Cis-2,9-Octadecadienoyl Coenzyme A <=> NADP+ + oleoyl-CoA | cytosol | 5.1.99.4 | - | 10970790
Fatty Acyl Coenzyme A Desaturase (N-C18:1CoA -> N-C18:2CoA) | H+ + NADH + O2 + oleoyl-CoA => (6Z,9Z)-octadecadienoyl-CoA + 2 H2O + NAD+ | cytosol | 1.14.99.25 | FADS2 | - Closed in the default model.
Fatty-Acyl Coenzyme A Synthase (N-C18:0CoA) | 3 H+ + malonyl-CoA + 2 NADPH + palmitoyl-CoA => CO2 + CoA + H2O + 2 NADP+ + stearoyl-CoA | cytosol | 2.3.1.86 | - | 11756679, 15507492, 2669958 Closed in the default model.
Stearoyl Coenzyme A Desaturase (N-C18:0CoA -> N-C18:1CoA) | H+ + NADH + O2 + stearoyl-CoA => 2 H2O + NAD+ + oleoyl-CoA | cytosol | 1.14.19.1 | SCD | 14967823
Stearoyl Coenzyme A Desaturase (N-C18:0CoA -> N-C18:1CoA) | H+ + NADH + O2 + stearoyl-CoA => 2 H2O + NAD+ + 11-Octadecenoyl Coenzyme A | cytosol | 1.14.19.1 | SCD | 14967823
Fatty Acyl Coenzyme A Desaturase (N-C18:1CoA -> N-C18:2CoA) | H+ + NADH + O2 + 11-Octadecenoyl Coenzyme A => (6Z,9Z)-octadecadienoyl-CoA + 2 H2O + NAD+ | cytosol | 1.14.19.1 | FADS2 | - Closed in the default model.
Stearoyl Coenzyme A Desaturase (N-C18:0CoA -> N-C18:1CoA) | H+ + NADH + O2 + stearoyl-CoA => (2E)-octadecenoyl-CoA + 2 H2O + NAD+ | cytosol | 1.14.19.1 | SCD | 14967823
Fatty Acyl Coenzyme A Desaturase (N-C18:1CoA -> N-C18:2CoA) | (2E)-octadecenoyl-CoA + H+ + NADH + O2 => (6Z,9Z)-octadecadienoyl-CoA + 2 H2O + NAD+ | cytosol | 1.14.99.25 | FADS2 | - Closed in the default model.
Desaturation of Myristic Acid to 9-Tetradecenoic Acid | H+ + myristoyl-CoA + NADH + O2 => 2 H2O + NAD+ + Tetradecenoyl Coenzyme A (N-C14:1) | cytosol | 1.14.19.1 | FADS2 | - Closed in the default model.
B-Ketoacyl Synthetase (Palmitate, N-C16:0) | acetyl-CoA + 20 H+ + 7 malonyl-CoA + 14 NADPH => 7 CO2 + 8 CoA + 6 H2O + 14 NADP+ + palmitate | cytosol | 2.3.1.85 | - | 11756679, 15507492, 2669958 Closed in the default model.
(3R)-3-Hydroxytetradecanoyl-[Acyl-Carrier-Protein]:NADP+ Oxidoreductase Fatty Acid Biosynthesis | HMA + NADP+ => 3-oxotetradecanoyl-[ACP] + H+ + NADPH | cytosol | 2.3.1.85 | FASN | 11750882, 4452359, 6137188, 7567999, 7834997, 8962082 Closed in the default model.
RE0569E | H+ + malonyl-CoA + eicosanoyl-CoA => CO2 + CoA + 3-oxodocosanoyl-CoA | extracellular | - | LOXL2 | 10479480 Closed in the default model.
RE3241R | H+ + malonyl-CoA + palmitoleoyl-CoA => CO2 + CoA + 3-Oxo-Cis-9-Octadecenoyl Coenzyme A | endoplasmic reticulum | 2.3.1.16 | ELOVL5 or ELOVL1 or ELOVL6 or ELOVL2 | 10970790
RE3242R | H+ + NADPH + 3-Oxo-Cis-9-Octadecenoyl Coenzyme A <=> NADP+ + 3(S)-Hydroxy-Cis-9-Octadecenoyl Coenzyme A | endoplasmic reticulum | 4.2.1.17 | ELOVL1 | 10970790
RE3243R | 3(S)-Hydroxy-Cis-9-Octadecenoyl Coenzyme A <=> H2O + Trans,Cis-2,9-Octadecadienoyl Coenzyme A | endoplasmic reticulum | 4.2.1.17 | ELOVL1 | 10970790, 11567032, 2114179
RE3244R | H+ + NADPH + Trans,Cis-2,9-Octadecadienoyl Coenzyme A <=> NADP+ + oleoyl-CoA | endoplasmic reticulum | - | ELOVL1 | 10970790
RE3224R | H+ + malonyl-CoA + oleoyl-CoA => CO2 + CoA + 3-oxo-11-cis-eicosenoyl-CoA | endoplasmic reticulum | - | ELOVL5 or ELOVL1 or ELOVL6 or ELOVL2 | 10970790
RE3227R | H+ + NADPH + 3-oxo-11-cis-eicosenoyl-CoA <=> NADP+ + 3(S)-hydroxy-11-cis-eicosenoyl-CoA | endoplasmic reticulum | - | ELOVL1 | 10970790
RE3228R | 3(S)-hydroxy-11-cis-eicosenoyl-CoA <=> H2O + trans,cis-2,11-eicosadienoyl-CoA | endoplasmic reticulum | - | ELOVL1 | 10970790
RE3229R | H+ + NADPH + trans,cis-2,11-eicosadienoyl-CoA <=> (11Z)-eicosenoyl-CoA + NADP+ | endoplasmic reticulum | - | ELOVL1 | 10970790
RE3225R | (11Z)-eicosenoyl-CoA + H+ + malonyl-CoA => CO2 + CoA + 3-oxo-13cis-docosenoyl-CoA | endoplasmic reticulum | - | ELOVL5 or ELOVL1 or ELOVL6 or ELOVL2 | 10970790
RE3230R | H+ + NADPH + 3-oxo-13cis-docosenoyl-CoA <=> NADP+ + 3(S)-hydroxy-13-cis-docosenoyl-CoA | endoplasmic reticulum | - | ELOVL1 | 10970790
RE3231R | 3(S)-hydroxy-13-cis-docosenoyl-CoA <=> H2O + trans,cis-2,13-docosadienoyl-CoA | endoplasmic reticulum | - | ELOVL1 | 10970790
RE3232R | H+ + NADPH + trans,cis-2,13-docosadienoyl-CoA <=> (13Z)-docosenoyl-CoA + NADP+ | endoplasmic reticulum | - | ELOVL1 | 10970790
RE3226R | (13Z)-docosenoyl-CoA + H+ + malonyl-CoA => CO2 + CoA + 3-oxo-cis-15-tetracosaenoyl-CoA | endoplasmic reticulum | - | ELOVL5 or ELOVL1 or ELOVL6 or ELOVL2 | 10970790
RE3234R | H+ + NADPH + 3-oxo-cis-15-tetracosaenoyl-CoA <=> NADP+ + 3(S)-hydroxy-cis-15-tetracosaenoyl-CoA | endoplasmic reticulum | 1.1.1.35 | ELOVL1 | 10970790
RE3235R | 3(S)-hydroxy-cis-15-tetracosaenoyl-CoA <=> H2O + trans,cis-2,15-tetracosadienoyl-CoA | endoplasmic reticulum | 1.1.1.35 | ELOVL1 | 10970790
RE3236R | H+ + NADPH + trans,cis-2,15-tetracosadienoyl-CoA <=> (15Z)-tetracosenoyl-CoA + NADP+ | endoplasmic reticulum | - | ELOVL1 | 10970790

Subsystem: Fatty acid biosynthesis